outputA (diCenzo-GC/Tn-Core): Terpenoid backbone biosynthesis
Organism: an organism or community that the file does not name
12 reactions and 6 genes.
The model file names no subsystems; reactions are grouped by the subsystem or pathway that their identifiers have in BiGG, VMH, KEGG or MetaCyc, so a group may be only a fragment of its pathway.

reaction | equation | compartment | EC | gene rule | PMID
isopentenyl-diphosphate:NAD(P)+ oxidoreductase | H+ + NADPH + 1-Hydroxy-2-methyl-2-butenyl 4-diphosphate -> H2O + NADP + Isopentenyldiphosphate | cytosol | 1.17.1.2 | smc00016 | -
Geranyl-diphosphate:isopentenyl-diphosphate geranyltrans-transferase | Isopentenyldiphosphate + Geranyldiphosphate -> PPi + Farnesyldiphosphate | cytosol | 2.5.1.10 | smc03884 | -
Undecaprenyl diphosphate synthase | 8 Isopentenyldiphosphate + Farnesyldiphosphate -> 8 PPi + Bactoprenyl diphosphate | cytosol | 2.5.1.31 | smc02097 | -
Hexaprenyl-pyrophosphate-synthase | 3 Isopentenyldiphosphate + Farnesyldiphosphate -> 3 PPi + all-trans-Hexaprenyl diphosphate | cytosol | 2.5.1.83 | unknown gene | -
Dimethylallyl-diphosphate:isopentenyl-diphosphate | Isopentenyldiphosphate + DMAPP -> PPi + Geranyldiphosphate | cytosol | 2.5.1.1 | smc03884 | -
dimethyallyl diphosphate:NADP+ oxidoreductase | H+ + NADPH + 1-Hydroxy-2-methyl-2-butenyl 4-diphosphate -> H2O + NADP + DMAPP | cytosol | 1.17.1.2 | smc00016 | -
1-Deoxy-D-xylulose-5-phosphate isomeroreductase | NADP + 2-C-methyl-D-erythritol4-phosphate <-> H+ + NADPH + 1-deoxy-D-xylulose5-phosphate | cytosol | 1.1.1.267 | smc03105 | -
1-hydroxy-2-methyl-2-(E)-butenyl 4-diphosphate reductase (ipdp) | H+ + NADH + 1-Hydroxy-2-methyl-2-butenyl 4-diphosphate -> H2O + NAD + Isopentenyldiphosphate | cytosol | 1.17.1.2 | smc00016 | -
1-hydroxy-2-methyl-2-(E)-butenyl 4-diphosphate reductase (dmpp) | H+ + NADH + 1-Hydroxy-2-methyl-2-butenyl 4-diphosphate -> H2O + NAD + DMAPP | cytosol | 1.17.1.2 | smc00016 | -
CTP: 2-C-Methyl-D-erythritol 4-phosphate cytidylyltransferase | CTP + 2-C-methyl-D-erythritol4-phosphate <-> PPi + 4--cytidine5-diphospho-2-C-methyl-D-erythritol | cytosol | 2.7.7.60 | smc01040 | -
ATP: 4-(Cytidine 5'-diphospho)-2-C-methyl-D-erythritol | ATP + 4--cytidine5-diphospho-2-C-methyl-D-erythritol <-> ADP + 2-phospho-4--cytidine5-diphospho-2-C-methyl-D-erythritol | cytosol | 2.7.1.148 | smc00862 | -
2-Phospho-4-(cytidine 5'-diphospho)-2-C-methyl-D-erythritol | 2-phospho-4--cytidine5-diphospho-2-C-methyl-D-erythritol <-> 2-C-methyl-D-erythritol2-4-cyclodiphosphate + CMP | cytosol | 4.6.1.12 | smc01040 | -